One subsystem of Recon3D_Harvey_Used_in_Script_120502 (opencobra/COBRA.papers), a genome-scale metabolic model of Homo sapiens: 157 reactions and 111 genes.

1. Adenylate Kinase, Mitochondrial, EC 2.7.4.3
   ATP C10H12N5O13P3 + AMP C10H12N5O7P ⇌ 2 ADP C10H12N5O10P2  (mitochondrion)
   Genes: AK4 or AK4 or AK2 or AK2 or AK2 or AK4

2. Adentylate Kinase (GTP), EC 2.7.4.10, 2.7.4.4
   AMP C10H12N5O7P + GTP C10H12N5O14P3 ⇌ ADP C10H12N5O10P2 + GDP C10H12N5O11P2  (cytosol)
   Genes: AK5 or AK5

3. Adentylate Kinase (GTP), EC 2.7.4.10, 2.7.4.4
   AMP C10H12N5O7P + GTP C10H12N5O14P3 ⇌ ADP C10H12N5O10P2 + GDP C10H12N5O11P2  (mitochondrion)
   Genes: AK3

4. Adenylate Cyclase, EC 4.6.1.1
   ATP C10H12N5O13P3 → Diphosphate + CAMP C10H11N5O6P  (cytosol)
   Genes: ADCY6 or ADCY10 or ADCY3 or ADCY6 or ADCY8 or ADCY2 or ADCY7 or ADCY1 or ADCY4 or ADCY9 or ADCY5

5. 3', 5'-Cyclic-Nucleotide Phosphodiesterase, EC 3.1.4.17, 3.1.4.53
   H2O + CAMP C10H11N5O6P → H+ + AMP C10H12N5O7P  (cytosol)
   Genes: PDE3A or PDE4B or PDE8A or PDE1B or PDE7A or PDE4C or PDE7A or PDE1C or PDE4D or PDE1A or PDE3B or PDE8A or PDE10A or PDE8A or PDE3B or PDE4A or PDE2A or PDE1A or PDE8A or PDE8A or PDE7B or PDE11A or PDE8B

6. Adenosine Kinase, Mitochondrial, EC 2.7.1.20, 2.7.1.74
   ATP C10H12N5O13P3 + Adenosine → H+ + ADP C10H12N5O10P2 + AMP C10H12N5O7P  (mitochondrion)

7. Adenosine Monophosphate Deaminase, EC 3.5.4.17, 3.5.4.6
   H2O + H+ + AMP C10H12N5O7P → Ammonium + IMP C10H11N4O8P  (cytosol)
   Genes: AMPD2 or AMPD1 or AMPD2 or AMPD3 or AMPD2

8. Adenylosuccinate Synthase, EC 6.3.4.4
   L-Aspartate + GTP C10H12N5O14P3 + IMP C10H11N4O8P → 2 H+ + Phosphate + GDP C10H12N5O11P2 + N6-(1,2-Dicarboxyethyl)-AMP  (cytosol)
   Genes: ADSS2 or ADSS1 or ADSS1

9. Adenylosuccinate Lyase
   N6-(1,2-Dicarboxyethyl)-AMP → AMP C10H12N5O7P + Fumarate  (cytosol)
   Genes: ADSL or ADSL

10. IMP Dehydrogenase, EC 1.1.1.205
   H2O + Nicotinamide adenine dinucleotide + IMP C10H11N4O8P → H+ + Nicotinamide adenine dinucleotide - reduced + Xanthosine 5'-phosphate  (cytosol)
   Genes: IMPDH1 or IMPDH2 or IMPDH1

11. GMP Synthase, EC 6.3.5.2
   H2O + ATP C10H12N5O13P3 + L-Glutamine + Xanthosine 5'-phosphate → 2 H+ + L-Glutamate + AMP C10H12N5O7P + Diphosphate + GMP C10H12N5O8P  (cytosol)
   Genes: GMPS

12. Guanylate Kinase (GMP:ATP), EC 2.7.4.8
   ATP C10H12N5O13P3 + GMP C10H12N5O8P ⇌ ADP C10H12N5O10P2 + GDP C10H12N5O11P2  (cytosol)
   Genes: GUK1

13. 5'-Nucleotidase (GMP), EC 3.1.3.5
   H2O + GMP C10H12N5O8P → Phosphate + Guanosine  (cytosol)
   Genes: NT5C2 or NT5C1A or NT5C3A or NT5E or NT5C1B

14. Guanosine Aminohydrolase, EC 3.5.4.15
   H2O + H+ + Guanosine ⇌ Ammonium + Xanthosine  (cytosol)

15. Purine-Nucleoside Phosphorylase (Xanthosine), EC 2.4.2.-, 2.4.2.1
   Phosphate + Xanthosine ⇌ Xanthine + Alpha-D-Ribose 1-phosphate  (cytosol)
   Genes: PNP

16. Purine-Nucleoside Phosphorylase (Adenosine), EC 2.4.2.1
   Phosphate + Adenosine ⇌ Adenine + Alpha-D-Ribose 1-phosphate  (cytosol)
   Genes: PNP

17. Xanthine:NAD+ Oxidoreductase
   H2O + Nicotinamide adenine dinucleotide + Hypoxanthine ⇌ H+ + Nicotinamide adenine dinucleotide - reduced + Xanthine  (cytosol)
   Genes: XDH

18. 5'-Nucleotidase (XMP), EC 3.1.3.5
   H2O + Xanthosine 5'-phosphate → Phosphate + Xanthosine  (cytosol)
   Genes: NT5C2 or NT5C or NT5C1B or NT5C1B or NT5C1A or NT5C3A or NT5E

19. ATP Diphosphohydrolase, EC 3.6.1.5
   2 H2O + ATP C10H12N5O13P3 → 2 H+ + 2 Phosphate + AMP C10H12N5O7P  (extracellular space)
   Genes: ENTPD2 or ENTPD2 or ENTPD1 or ENTPD3 or ENTPD6 or ENTPD5

20. ATP Diphosphohydrolase, EC 3.1.3, 3.1.3.2, 3.6.1.15
   H2O + ADP C10H12N5O10P2 → H+ + Phosphate + AMP C10H12N5O7P  (extracellular space)
   Genes: ENTPD2 or ENTPD2 or ENTPD1 or ENTPD3 or ENTPD6 or ENTPD5 or ENTPD8

21. ATPcytidine 5-Phosphotransferase, EC 2.7.1.213, 2.7.1.48
   ATP C10H12N5O13P3 + Cytidine → H+ + ADP C10H12N5O10P2 + CMP C9H12N3O8P  (cytosol)
   Genes: UCK2 or UCK1

22. Cytidylate Kinase (CMP, dGTP)
   CMP C9H12N3O8P + DGTP C10H12N5O13P3 ⇌ CDP C9H12N3O11P2 + DGDP C10H12N5O10P2  (cytosol)
   Genes: CMPK1

23. Cytidylate Kinase (CMP) (GTP)
   GTP C10H12N5O14P3 + CMP C9H12N3O8P ⇌ GDP C10H12N5O11P2 + CDP C9H12N3O11P2  (cytosol)
   Genes: AK5 or AK5

24. Cytidylate Kinase (dCMP)
   CTP C9H12N3O14P3 + DCMP C9H12N3O7P ⇌ CDP C9H12N3O11P2 + DCDP C9H12N3O10P2  (cytosol)
   Genes: CMPK1

25. Cytidylate Kinase (CMP, CTP)
   CMP C9H12N3O8P + CTP C9H12N3O14P3 ⇌ 2 CDP C9H12N3O11P2  (cytosol)
   Genes: CMPK1

26. Cytidylate Kinase (CMP, UTP)
   CMP C9H12N3O8P + UTP C9H11N2O15P3 ⇌ UDP C9H11N2O12P2 + CDP C9H12N3O11P2  (cytosol)
   Genes: CMPK1

27. Cytidylate Kinase (CMP, dATP)
   DATP C10H12N5O12P3 + CMP C9H12N3O8P ⇌ DADP C10H12N5O9P2 + CDP C9H12N3O11P2  (cytosol)
   Genes: CMPK1

28. Cytidylate Kinase (CMP, dCTP)
   CMP C9H12N3O8P + DCTP C9H12N3O13P3 ⇌ CDP C9H12N3O11P2 + DCDP C9H12N3O10P2  (cytosol)
   Genes: CMPK1

29. UMP Kinase (CTP)
   CTP C9H12N3O14P3 + UMP C9H11N2O9P ⇌ UDP C9H11N2O12P2 + CDP C9H12N3O11P2  (cytosol)
   Genes: CMPK1

30. Nucleoside-Diphosphate Kinase (ATP:CDP), EC 2.7.4.6
   ATP C10H12N5O13P3 + CDP C9H12N3O11P2 ⇌ ADP C10H12N5O10P2 + CTP C9H12N3O14P3  (cytosol)
   Genes: NME3 or (NME2 and NME1) or NME6 or NME7 or NME7 or (NME2 and NME1)

31. 2-Deoxyadenosine 5-Diphosphate:Oxidized-Thioredoxin 2-Oxidoreductase
   H2O + DCTP C9H12N3O13P3 + Oxidized thioredoxin ⇌ CTP C9H12N3O14P3 + Reduced thioredoxin  (cytosol)
   Genes: RRM2B and RRM1 and RRM2

32. 2-Deoxyadenosine 5-Diphosphate:Oxidized-Thioredoxin 2-Oxidoreductase
   H2O + DGTP C10H12N5O13P3 + Oxidized thioredoxin ⇌ GTP C10H12N5O14P3 + Reduced thioredoxin  (cytosol)
   Genes: RRM2B and RRM1 and RRM2

33. 2-Deoxyadenosine 5-Diphosphate:Oxidized-Thioredoxin 2-Oxidoreductase
   H2O + DUTP C9H11N2O14P3 + Oxidized thioredoxin ⇌ UTP C9H11N2O15P3 + Reduced thioredoxin  (cytosol)
   Genes: RRM2B and RRM1 and RRM2

34. Ribonucleoside-Diphosphate Reductase (ADP), EC 1.17.4.1
   ADP C10H12N5O10P2 + Reduced thioredoxin → H2O + DADP C10H12N5O9P2 + Oxidized thioredoxin  (cytosol)
   Genes: (RRM1 and RRM2) or RRM2B

35. Adenylate Kinase (D Form)
   DAMP C10H12N5O6P + DATP C10H12N5O12P3 ⇌ 2 DADP C10H12N5O9P2  (cytosol)
   Genes: AK5 or AK5

36. Cytidylate Kinase (dCMP, dATP)
   DATP C10H12N5O12P3 + DCMP C9H12N3O7P ⇌ DADP C10H12N5O9P2 + DCDP C9H12N3O10P2  (cytosol)
   Genes: CMPK1

37. UMP Kinase (dATP)
   DATP C10H12N5O12P3 + UMP C9H11N2O9P ⇌ UDP C9H11N2O12P2 + DADP C10H12N5O9P2  (cytosol)
   Genes: CMPK1

38. Nucleoside-Diphosphate Kinase (ATP:dADP), EC 2.7.4.6
   ATP C10H12N5O13P3 + DADP C10H12N5O9P2 ⇌ ADP C10H12N5O10P2 + DATP C10H12N5O12P3  (cytosol)
   Genes: (NME3) or (NME2 and NME1) or (NME6) or (NME7) or (NME7) or (NME2 and NME1)

39. 2-Deoxyadenosine 5-Diphosphate:Oxidized-Thioredoxin 2-Oxidoreductase
   H2O + DATP C10H12N5O12P3 + Oxidized thioredoxin → ATP C10H12N5O13P3 + Reduced thioredoxin  (cytosol)
   Genes: RRM2B and RRM1 and RRM2

40. Ribonucleoside-Diphosphate Reductase (GDP), EC 1.17.4.1
   GDP C10H12N5O11P2 + Reduced thioredoxin → H2O + DGDP C10H12N5O10P2 + Oxidized thioredoxin  (cytosol)
   Genes: (RRM1 and RRM2) or RRM2B

41. Cytidylate Kinase (dCMP, dGTP)
   DGTP C10H12N5O13P3 + DCMP C9H12N3O7P ⇌ DGDP C10H12N5O10P2 + DCDP C9H12N3O10P2  (cytosol)
   Genes: CMPK1

42. Cytidylate Kinase (dCMP, dCTP)
   DCMP C9H12N3O7P + DCTP C9H12N3O13P3 ⇌ 2 DCDP C9H12N3O10P2  (cytosol)
   Genes: CMPK1

43. Cytidylate Kinase (dCMP, UTP)
   DCMP C9H12N3O7P + UTP C9H11N2O15P3 ⇌ UDP C9H11N2O12P2 + DCDP C9H12N3O10P2  (cytosol)
   Genes: CMPK1

44. Cytidylate Kinase (dCMP) (GTP)
   GTP C10H12N5O14P3 + DCMP C9H12N3O7P ⇌ GDP C10H12N5O11P2 + DCDP C9H12N3O10P2  (cytosol)
   Genes: AK5 or AK5

45. Nucleoside-Diphosphatase (dCDP), EC 3.6.1.12, 3.6.1.6
   H2O + DCDP C9H12N3O10P2 → H+ + Phosphate + DCMP C9H12N3O7P  (cytosol)
   Genes: DCTPP1

46. Cytidylate Kinase (dCMP), EC 2.7.4.13, 2.7.4.14, 2.7.4.25
   ATP C10H12N5O13P3 + DCMP C9H12N3O7P ⇌ ADP C10H12N5O10P2 + DCDP C9H12N3O10P2  (cytosol)
   Genes: CMPK1

47. UMP Kinase (dCTP)
   DCTP C9H12N3O13P3 + UMP C9H11N2O9P ⇌ UDP C9H11N2O12P2 + DCDP C9H12N3O10P2  (cytosol)
   Genes: CMPK1

48. Nucleoside-Diphosphate Kinase (ATP:dCDP), EC 2.7.4.6
   ATP C10H12N5O13P3 + DCDP C9H12N3O10P2 ⇌ ADP C10H12N5O10P2 + DCTP C9H12N3O13P3  (cytosol)
   Genes: (NME3) or (NME2 and NME1) or (NME6) or (NME7) or (NME7) or (NME2 and NME1)

49. UMP Kinase (UTP)
   UTP C9H11N2O15P3 + UMP C9H11N2O9P ⇌ 2 UDP C9H11N2O12P2  (cytosol)
   Genes: CMPK1

50. UMP Kinase (GTP)
   GTP C10H12N5O14P3 + UMP C9H11N2O9P ⇌ UDP C9H11N2O12P2 + GDP C10H12N5O11P2  (cytosol)
   Genes: CMPK1

51. UMP Kinase (dGTP)
   DGTP C10H12N5O13P3 + UMP C9H11N2O9P ⇌ UDP C9H11N2O12P2 + DGDP C10H12N5O10P2  (cytosol)
   Genes: CMPK1

52. Deoxyguanylate Kinase (dGMP:ATP), EC 2.7.4.12, 2.7.4.13, 2.7.4.8
   ATP C10H12N5O13P3 + DGMP C10H12N5O7P ⇌ ADP C10H12N5O10P2 + DGDP C10H12N5O10P2  (cytosol)
   Genes: GUK1

53. Nucleoside-Diphosphate Kinase (ATP:dGDP), EC 2.7.4.6
   ATP C10H12N5O13P3 + DGDP C10H12N5O10P2 ⇌ ADP C10H12N5O10P2 + DGTP C10H12N5O13P3  (cytosol)
   Genes: NME3 or (NME2 and NME1) or NME6 or NME7 or NME7 or (NME2 and NME1)

54. Nucleoside-Diphosphate Kinase (ATP:UDP), EC 2.7.4.6
   ATP C10H12N5O13P3 + UDP C9H11N2O12P2 ⇌ ADP C10H12N5O10P2 + UTP C9H11N2O15P3  (cytosol)
   Genes: NME3 or (NME2 and NME1) or NME6 or NME7 or NME7 or (NME2 and NME1)

55. CTP Synthase (NH3), EC 6.3.4.2
   Ammonium + ATP C10H12N5O13P3 + UTP C9H11N2O15P3 → 2 H+ + ADP C10H12N5O10P2 + Phosphate + CTP C9H12N3O14P3  (cytosol)
   Genes: CTPS1 or CTPS2

56. Ribonucleoside-Diphosphate Reductase (UDP), EC 1.17.4.1
   UDP C9H11N2O12P2 + Reduced thioredoxin → H2O + DUDP C9H11N2O11P2 + Oxidized thioredoxin  (cytosol)
   Genes: (RRM1 and RRM2) or RRM2B

57. Nucleoside-Diphosphatase (dUDP), EC 3.6.1.23
   H2O + DUDP C9H11N2O11P2 → H+ + Phosphate + DUMP C9H11N2O8P  (cytosol)
   Genes: DTYMK

58. ATP:dUMP Phosphotransferase
   ATP C10H12N5O13P3 + DUMP C9H11N2O8P ⇌ ADP C10H12N5O10P2 + DUDP C9H11N2O11P2  (cytosol)

59. dUTP:Cytidine 5-Phosphotransferase
   Cytidine + DUTP C9H11N2O14P3 ⇌ H+ + CMP C9H12N3O8P + DUDP C9H11N2O11P2  (cytosol)
   Genes: UCK1 or UCK2

60. Cytidylate Kinase (CMP), EC 2.7.4.14, 2.7.4.25
   ATP C10H12N5O13P3 + CMP C9H12N3O8P ⇌ ADP C10H12N5O10P2 + CDP C9H12N3O11P2  (cytosol)
   Genes: CMPK1

61. Ribonucleoside-Diphosphate Reductase (CDP), EC 1.17.4.1
   CDP C9H12N3O11P2 + Reduced thioredoxin → H2O + DCDP C9H12N3O10P2 + Oxidized thioredoxin  (cytosol)
   Genes: (RRM1 and RRM2) or RRM2B

62. Thioredoxin Reductase (NADPH), EC 1.6.4.5, 1.8.1.9
   H+ + Nicotinamide adenine dinucleotide phosphate - reduced + Oxidized thioredoxin → Nicotinamide adenine dinucleotide phosphate + Reduced thioredoxin  (cytosol)
   Genes: TXNRD1 or TXNRD1 or TXNRD1 or TXNRD1

63. dUTP:Uridine 5-Phosphotransferase
   Uridine + DUTP C9H11N2O14P3 ⇌ H+ + DUDP C9H11N2O11P2 + UMP C9H11N2O9P  (cytosol)
   Genes: UCK1 or UCK2 or UCKL1

64. Nucleoside-Diphosphate Kinase (ATP:dUDP), EC 2.7.4.6
   ATP C10H12N5O13P3 + DUDP C9H11N2O11P2 ⇌ ADP C10H12N5O10P2 + DUTP C9H11N2O14P3  (cytosol)
   Genes: (NME3) or (NME2 and NME1) or (NME6) or (NME7) or (NME7) or (NME2 and NME1)

65. UMP Kinase, EC 2.7.4.14, 2.7.4.22, 2.7.4.4
   ATP C10H12N5O13P3 + UMP C9H11N2O9P ⇌ ADP C10H12N5O10P2 + UDP C9H11N2O12P2  (cytosol)
   Genes: CMPK1

66. Thymidylate Synthase, EC 2.1.1.45
   5,10-Methylenetetrahydrofolate + DUMP C9H11N2O8P → 7,8-Dihydrofolate + DTMP C10H13N2O8P  (cytosol)
   Genes: TYMS

67. dTMP Kinase, EC 2.7.4.12, 2.7.4.13, 2.7.4.9
   ATP C10H12N5O13P3 + DTMP C10H13N2O8P → ADP C10H12N5O10P2 + DTDP C10H13N2O11P2  (cytosol)
   Genes: DTYMK

68. Nucleoside-Diphosphate Kinase (ATP:dTDP), EC 2.7.4.6
   ATP C10H12N5O13P3 + DTDP C10H13N2O11P2 ⇌ ADP C10H12N5O10P2 + DTTP C10H13N2O14P3  (cytosol)
   Genes: (NME3) or (NME2 and NME1) or (NME6) or (NME7) or (NME7) or (NME2 and NME1)

69. ATP:AMP Phosphotransferase Ec:2.7.4.11
   ATP C10H12N5O13P3 + DAMP C10H12N5O6P ⇌ ADP C10H12N5O10P2 + DADP C10H12N5O9P2  (cytosol)
   Genes: AK2 or AK1 or AK7 or AK5 or AK4 or 100507855.1

70. Cytidine Kinase (ATP), Mitochondrial, EC 2.7.1.213, 2.7.1.48
   ATP C10H12N5O13P3 + Cytidine → H+ + ADP C10H12N5O10P2 + CMP C9H12N3O8P  (mitochondrion)

71. Cytidylate Kinase (CMP), Mitochondrial, EC 2.7.4.14, 2.7.4.25
   ATP C10H12N5O13P3 + CMP C9H12N3O8P ⇌ ADP C10H12N5O10P2 + CDP C9H12N3O11P2  (mitochondrion)
   Genes: CMPK2

72. Nucleoside-Diphosphate Kinase (ATP:CDP), Mitochondrial, EC 2.7.4.6
   ATP C10H12N5O13P3 + CDP C9H12N3O11P2 ⇌ ADP C10H12N5O10P2 + CTP C9H12N3O14P3  (mitochondrion)
   Genes: NME4 or NME6

73. Cytidine Deaminase, Nuclear, EC 3.5.4.5
   H2O + H+ + Cytidine → Ammonium + Uridine  (nucleus)
   Genes: AICDA

74. Cytidylate Kinase (CMP), Nuclear, EC 2.7.4.14, 2.7.4.25
   ATP C10H12N5O13P3 + CMP C9H12N3O8P ⇌ CDP C9H12N3O11P2 + ADP C10H12N5O10P2  (nucleus)
   Genes: CMPK1

75. Cytidylate Kinase (CMP, dGTP), Nuclear
   CMP C9H12N3O8P + DGTP C10H12N5O13P3 ⇌ CDP C9H12N3O11P2 + DGDP C10H12N5O10P2  (nucleus)
   Genes: CMPK1

76. Cytidylate Kinase (dCMP, CTP), Nuclear
   CTP C9H12N3O14P3 + DCMP C9H12N3O7P ⇌ CDP C9H12N3O11P2 + DCDP C9H12N3O10P2  (nucleus)
   Genes: CMPK1

77. Cytidylate Kinase (CMP), Nuclear
   CMP C9H12N3O8P + GTP C10H12N5O14P3 ⇌ CDP C9H12N3O11P2 + GDP C10H12N5O11P2  (nucleus)
   Genes: CMPK1

78. Cytidylate Kinase (CMP, CTP), Nuclear
   CTP C9H12N3O14P3 + CMP C9H12N3O8P ⇌ 2 CDP C9H12N3O11P2  (nucleus)
   Genes: CMPK1

79. Cytidylate Kinase (CMP, UTP), Nuclear
   CMP C9H12N3O8P + UTP C9H11N2O15P3 ⇌ CDP C9H12N3O11P2 + UDP C9H11N2O12P2  (nucleus)
   Genes: CMPK1

80. Cytidylate Kinase (CMP, dATP), Nuclear
   CMP C9H12N3O8P + DATP C10H12N5O12P3 ⇌ CDP C9H12N3O11P2 + DADP C10H12N5O9P2  (nucleus)
   Genes: CMPK1

81. Cytidylate Kinase (CMP, dCTP), Nuclear
   CMP C9H12N3O8P + DCTP C9H12N3O13P3 ⇌ CDP C9H12N3O11P2 + DCDP C9H12N3O10P2  (nucleus)
   Genes: CMPK1

82. Nucleoside-Diphosphate Kinase (ATP:CDP), Nuclear, EC 2.7.4.6
   ATP C10H12N5O13P3 + CDP C9H12N3O11P2 ⇌ CTP C9H12N3O14P3 + ADP C10H12N5O10P2  (nucleus)
   Genes: (NME2 and NME1) or (NME1 and NME2)

83. UMP Kinase (CTP), Nuclear
   CTP C9H12N3O14P3 + UMP C9H11N2O9P ⇌ CDP C9H12N3O11P2 + UDP C9H11N2O12P2  (nucleus)
   Genes: CMPK1

84. Cytidylate Kinase (dCMP, CTP), Nuclear
   DCMP C9H12N3O7P + UTP C9H11N2O15P3 ⇌ DCDP C9H12N3O10P2 + UDP C9H11N2O12P2  (nucleus)
   Genes: CMPK1

85. Cytidylate Kinase (dCMP, dGTP), Nuclear
   DGTP C10H12N5O13P3 + DCMP C9H12N3O7P ⇌ DGDP C10H12N5O10P2 + DCDP C9H12N3O10P2  (nucleus)
   Genes: CMPK1

86. Cytidylate Kinase (dCMP, dCTP), Nuclear
   DCMP C9H12N3O7P + DCTP C9H12N3O13P3 ⇌ 2 DCDP C9H12N3O10P2  (nucleus)
   Genes: CMPK1

87. Cytidylate Kinase (dCMP, dATP), Nuclear
   DCMP C9H12N3O7P + DATP C10H12N5O12P3 ⇌ DCDP C9H12N3O10P2 + DADP C10H12N5O9P2  (nucleus)
   Genes: CMPK1

88. Nucleoside-Diphosphate Kinase (ATP:dADP), Nuclear, EC 2.7.4.6
   ATP C10H12N5O13P3 + DADP C10H12N5O9P2 ⇌ DATP C10H12N5O12P3 + ADP C10H12N5O10P2  (nucleus)
   Genes: (NME2 and NME1) or (NME1 and NME2)

89. UMP Kinase (dATP), Nuclear
   DATP C10H12N5O12P3 + UMP C9H11N2O9P ⇌ DADP C10H12N5O9P2 + UDP C9H11N2O12P2  (nucleus)
   Genes: CMPK1

90. Deoxycytidine Kinase, Nuclear (UTP), EC 2.7.1.74
   UTP C9H11N2O15P3 + Deoxycytidine ⇌ H+ + DCMP C9H12N3O7P + UDP C9H11N2O12P2  (nucleus)
   Genes: DCK

91. Cytidylate Kinase (dCMP), Nuclear, EC 2.7.4.13, 2.7.4.14, 2.7.4.25
   ATP C10H12N5O13P3 + DCMP C9H12N3O7P ⇌ DCDP C9H12N3O10P2 + ADP C10H12N5O10P2  (nucleus)
   Genes: CMPK1

92. Cytidylate Kinase (dCMP, GTP), Nuclear
   DCMP C9H12N3O7P + GTP C10H12N5O14P3 ⇌ DCDP C9H12N3O10P2 + GDP C10H12N5O11P2  (nucleus)
   Genes: CMPK1

93. Nucleoside-Diphosphate Kinase (ATP:dCDP), Nuclear, EC 2.7.4.6
   ATP C10H12N5O13P3 + DCDP C9H12N3O10P2 ⇌ DCTP C9H12N3O13P3 + ADP C10H12N5O10P2  (nucleus)
   Genes: (NME2 and NME1) or (NME1 and NME2)

94. UMP Kinase (dCTP), Nuclear
   DCTP C9H12N3O13P3 + UMP C9H11N2O9P ⇌ DCDP C9H12N3O10P2 + UDP C9H11N2O12P2  (nucleus)
   Genes: CMPK1

95. Nucleoside-Diphosphate Kinase (ATP:UDP), Nuclear, EC 2.7.4.6
   ATP C10H12N5O13P3 + UDP C9H11N2O12P2 ⇌ UTP C9H11N2O15P3 + ADP C10H12N5O10P2  (nucleus)
   Genes: (NME2 and NME1) or (NME1 and NME2)

96. UMP Kinase (UTP), Nuclear
   UTP C9H11N2O15P3 + UMP C9H11N2O9P ⇌ 2 UDP C9H11N2O12P2  (nucleus)
   Genes: CMPK1

97. UMP Kinase (GTP), Nuclear
   GTP C10H12N5O14P3 + UMP C9H11N2O9P ⇌ UDP C9H11N2O12P2 + GDP C10H12N5O11P2  (nucleus)
   Genes: CMPK1

98. UMP Kinase (dGTP), Nuclear
   DGTP C10H12N5O13P3 + UMP C9H11N2O9P ⇌ DGDP C10H12N5O10P2 + UDP C9H11N2O12P2  (nucleus)
   Genes: CMPK1

99. Nucleoside-Diphosphate Kinase (ATP:dGDP), Nuclear, EC 2.7.4.6
   ATP C10H12N5O13P3 + DGDP C10H12N5O10P2 ⇌ DGTP C10H12N5O13P3 + ADP C10H12N5O10P2  (nucleus)
   Genes: (NME2 and NME1) or (NME1 and NME2)

100. UMP Kinase, Nuclear, EC 2.7.4.14, 2.7.4.22, 2.7.4.4
   ATP C10H12N5O13P3 + UMP C9H11N2O9P ⇌ UDP C9H11N2O12P2 + ADP C10H12N5O10P2  (nucleus)
   Genes: CMPK1

101. Deoxycytidine Kinase, Nuclear (ATP), EC 2.7.1.145, 2.7.1.213, 2.7.1.74
   ATP C10H12N5O13P3 + Deoxycytidine ⇌ H+ + DCMP C9H12N3O7P + ADP C10H12N5O10P2  (nucleus)
   Genes: DCK

102. Deoxyadenosine Deaminase, Extracellular, EC 3.5.4.4
   H+ + H2O + Deoxyadenosine → Ammonium + Deoxyinosine  (extracellular space)
   Genes: ADA

103. Deoxycytidine Kinase, Mitochondrial (ATP), EC 2.7.1.145, 2.7.1.213, 2.7.1.74
   ATP C10H12N5O13P3 + Deoxycytidine ⇌ H+ + ADP C10H12N5O10P2 + DCMP C9H12N3O7P  (mitochondrion)

104. Deoxycytidine Deaminase, Nuclear, EC 3.5.4.5
   H2O + H+ + Deoxycytidine → Ammonium + Deoxyuridine  (nucleus)
   Genes: AICDA

105. Deoxyguanosine Kinase, EC 2.7.1.113, 2.7.1.145, 2.7.1.74
   ATP C10H12N5O13P3 + Deoxyguanosine → H+ + ADP C10H12N5O10P2 + DGMP C10H12N5O7P  (mitochondrion)
   Genes: DGUOK or DGUOK or DGUOK or DGUOK or DGUOK

106. Deoxyguanylate Kinase (dGMP:dATP), Mitochondrial
   DATP C10H12N5O12P3 + DGMP C10H12N5O7P ⇌ DADP C10H12N5O9P2 + DGDP C10H12N5O10P2  (mitochondrion)

107. Nucleoside-Diphosphate Kinase (ATP:dADP), Mitochondrial, EC 2.7.4.6
   ATP C10H12N5O13P3 + DADP C10H12N5O9P2 → ADP C10H12N5O10P2 + DATP C10H12N5O12P3  (mitochondrion)
   Genes: NME4 or NME6

108. Nucleoside-Diphosphate Kinase (ATP:dGDP), Mitochondrial, EC 2.7.4.6
   ATP C10H12N5O13P3 + DGDP C10H12N5O10P2 → ADP C10H12N5O10P2 + DGTP C10H12N5O13P3  (mitochondrion)
   Genes: NME4 or NME6

109. Deoxyuridine Kinase (ATP:Deoxyuridine), EC 2.7.1.145, 2.7.1.21
   ATP C10H12N5O13P3 + Deoxyuridine → H+ + ADP C10H12N5O10P2 + DUMP C9H11N2O8P  (cytosol)
   Genes: TK1 or TK2

110. Guanylate Cyclase, EC 4.6.1.1, 4.6.1.2
   GTP C10H12N5O14P3 → 3',5'-Cyclic GMP + Diphosphate  (cytosol)
   Genes: (GUCY1A2 and GUCY1B1) or NPR2 or (GUCY1A1 and GUCY1B2) or GUCY2F or NPR2 or GUCY2C or NPR1 or (GUCY1A2 and GUCY1B2) or GUCY2D or (GUCY1A1 and GUCY1B1)

111. 3', 5'-Cyclic-Nucleotide Phosphodiesterase, EC 3.1.4.17, 3.1.4.35
   H2O + 3',5'-Cyclic GMP → H+ + GMP C10H12N5O8P  (cytosol)
   Genes: (PDE3A) or (PDE6C) or (PDE9A) or (PDE11A) or (PDE9A) or (PDE1A) or (PDE9A) or (PDE9A) or (PDE5A) or (PDE10A) or (PDE9A) or (PDE6A and PDE6B and PDE6H) or (PDE3B) or (PDE9A) or (PDE9A) or (PDE1C) or (PDE1A) or (PDE2A) or (PDE9A) or (PDE1B) or (PDE9A) or (PDE9A) or (PDE9A) or (PDE5A) or (PDE9A) or (PDE9A) or (PDE9A) or (PDE9A) or (PDE3B) or (PDE5A) or (PDE9A) or (PDE6A and PDE6C and PDE6B and PDE6D and PDE6G) or (PDE9A)

112. Nucleoside-Diphosphatase (IDP), Extracellular, EC 3.6.1.5, 3.6.1.6, 3.6.1.64
   H2O + IDP C10H11N4O11P2 → H+ + Phosphate + IMP C10H11N4O8P  (extracellular space)
   Genes: CANT1 or ENTPD1 or ENTPD8 or ENTPD3

113. Nucleoside-Diphosphatase (GDP), Extracellular, EC 3.6.1.42, 3.6.1.5, 3.6.1.6
   H2O + GDP C10H12N5O11P2 → H+ + Phosphate + GMP C10H12N5O8P  (extracellular space)
   Genes: CANT1 or ENTPD1 or ENTPD8 or ENTPD3

114. 5'-Nucleotidase (GMP), Extracellular, EC 3.1.3.5
   H2O + GMP C10H12N5O8P → Phosphate + Guanosine  (extracellular space)
   Genes: NT5E or NT5C

115. Nucleoside-Diphosphatase (UDP), Endoplasmic Reticulum, EC 3.1.3.2, 3.6.1.5, 3.6.1.6
   H2O + UDP C9H11N2O12P2 → H+ + Phosphate + UMP C9H11N2O9P  (endoplasmic reticulum)
   Genes: CANT1 or ENTPD5 or ENTPD4

116. Nucleoside-Diphosphatase (UDP), Golgi Apparatus, EC 3.1.3.2, 3.6.1.5, 3.6.1.6
   UDP C9H11N2O12P2 + H2O → H+ + Phosphate + UMP C9H11N2O9P  (Golgi apparatus)
   Genes: ENTPD4

117. Nucleoside-Diphosphatase (UTP), Extracellular, EC 3.1.3.2, 3.6.1.15, 3.6.1.39
   H2O + UTP C9H11N2O15P3 → H+ + Phosphate + UDP C9H11N2O12P2  (extracellular space)
   Genes: CANT1 or ENTPD1 or ENTPD8 or ENTPD3

118. Nucleoside-Diphosphatase (UDP), Extracellular, EC 3.1.3.2, 3.6.1.5, 3.6.1.6
   H2O + UDP C9H11N2O12P2 → H+ + Phosphate + UMP C9H11N2O9P  (extracellular space)
   Genes: CANT1 or ENTPD1 or ENTPD8 or ENTPD3

119. 5'-Nucleotidase (UMP), Extracellular, EC 3.1.3.5
   H2O + UMP C9H11N2O9P → Phosphate + Uridine  (extracellular space)
   Genes: NT5E

120. Nucleoside-Diphosphate Kinase (ATP:DIDP), EC 2.7.4.6
   ATP C10H12N5O13P3 + DIDP; 2'-deoxyinosine-5'-diphosphate(3-) ⇌ ADP C10H12N5O10P2 + DITP(4-)  (cytosol)
   Genes: (NME3) or (NME2 and NME1) or (NME6) or (NME7) or (NME7) or (NME2 and NME1)

121. Nucleoside-Diphosphate Kinase (ATP:DIDP), Nuclear, EC 2.7.4.6
   ATP C10H12N5O13P3 + DIDP; 2'-deoxyinosine-5'-diphosphate(3-) ⇌ ADP C10H12N5O10P2 + DITP(4-)  (nucleus)
   Genes: (NME2 and NME1) or (NME1 and NME2)

122. Nucleoside-Diphosphate Kinase (ATP:GDP), Mitochondrial, EC 2.7.4.6
   ATP C10H12N5O13P3 + GDP C10H12N5O11P2 ⇌ ADP C10H12N5O10P2 + GTP C10H12N5O14P3  (mitochondrion)
   Genes: NME4 or NME6

123. Nucleoside-Diphosphate Kinase (ATP:GDP), Nuclear, EC 2.7.4.6
   ATP C10H12N5O13P3 + GDP C10H12N5O11P2 ⇌ ADP C10H12N5O10P2 + GTP C10H12N5O14P3  (nucleus)
   Genes: (NME2 and NME1) or (NME1 and NME2)

124. Nucleoside-Diphosphate Kinase (ATP:dTDP), Mitochondrial, EC 2.7.4.6
   ATP C10H12N5O13P3 + DTDP C10H13N2O11P2 → ADP C10H12N5O10P2 + DTTP C10H13N2O14P3  (mitochondrion)
   Genes: NME4

125. Nucleoside-Diphosphate Kinase (ATP:dTDP), Nuclear, EC 2.7.4.6
   ATP C10H12N5O13P3 + DTDP C10H13N2O11P2 ⇌ ADP C10H12N5O10P2 + DTTP C10H13N2O14P3  (nucleus)
   Genes: (NME2 and NME1) or (NME1 and NME2)

126. Nucleoside-Diphosphate Kinase (ATP:dUDP), Nuclear, EC 2.7.4.6
   ATP C10H12N5O13P3 + DUDP C9H11N2O11P2 ⇌ ADP C10H12N5O10P2 + DUTP C9H11N2O14P3  (nucleus)
   Genes: (NME2 and NME1) or (NME1 and NME2)

127. dUTP Diphosphatase, Nuclear, EC 3.6.1.-, 3.6.1.23, 3.6.1.9
   H2O + DUTP C9H11N2O14P3 → Diphosphate + H+ + DUMP C9H11N2O8P  (nucleus)
   Genes: DUT

128. Nucleoside-Diphosphate Kinase (ATP:dCDP), Mitochondrial, EC 2.7.4.6
   ATP C10H12N5O13P3 + DCDP C9H12N3O10P2 → ADP C10H12N5O10P2 + DCTP C9H12N3O13P3  (mitochondrion)
   Genes: NME4

129. Nucleoside-Diphosphate Kinase (ATP:IDP), Nuclear, EC 2.7.4.6
   ATP C10H12N5O13P3 + IDP C10H11N4O11P2 ⇌ ADP C10H12N5O10P2 + ITP C10H11N4O14P3  (nucleus)
   Genes: (NME2 and NME1) or (NME1 and NME2)

130. 5'-Nucleotidase (CMP), Extracellular, EC 3.1.3.5, 3.1.3.91
   H2O + CMP C9H12N3O8P → Phosphate + Cytidine  (extracellular space)
   Genes: NT5E or NT5C

131. 5'-Nucleotidase (AMP), Extracellular, EC 3.1.3.5
   H2O + AMP C10H12N5O7P → Adenosine + Phosphate  (extracellular space)
   Genes: NT5E or NT5C

132. 3', 5'-Cyclic-Nucleotide Phosphodiesterase, Nucleus
   3',5'-Cyclic GMP + H2O → H+ + GMP C10H12N5O8P  (nucleus)
   Genes: PDE9A

133. Sulfate Adenylyltransferase, EC 2.7.7.4
   H+ + ATP C10H12N5O13P3 + Sulfate → Diphosphate + Adenosine 5'-phosphosulfate  (cytosol)
   Genes: PAPSS2 or PAPSS1

134. Adenylyl-Sulfate Kinase, EC 2.7.1.25
   ATP C10H12N5O13P3 + Adenosine 5'-phosphosulfate → H+ + ADP C10H12N5O10P2 + 3'-Phosphoadenylyl sulfate  (cytosol)
   Genes: PAPSS2 or PAPSS1

135. 3', 5'-Bisphosphate Nucleotidase (Paps), EC 3.1.3.7
   H2O + 3'-Phosphoadenylyl sulfate → Phosphate + Adenosine 5'-phosphosulfate  (cytosol)
   Genes: BPNT1

136. Hypoxanthine:Oxygen Oxidoreductase
   H2O + O2 + Hypoxanthine → Hydrogen peroxide + Xanthine  (cytosol)
   Genes: XDH

137. Adenylate Kinase, EC 2.7.4.3
   ATP C10H12N5O13P3 + AMP C10H12N5O7P ⇌ 2 ADP C10H12N5O10P2  (cytosol)
   Genes: AK7 or AK1 or AK5 or AK5 or AK2

138. 3', 5'-Bisphosphate Nucleotidase, EC 3.1.3.7, 3.1.3.97
   H2O + Adenosine 3',5'-bisphosphate → Phosphate + AMP C10H12N5O7P  (cytosol)
   Genes: BPNT1

139. Deoxyuridine Phosphorylase, EC 2.4.2.1, 2.4.2.2, 2.4.2.3
   Phosphate + Deoxyuridine ⇌ 2-Deoxy-D-ribose 1-phosphate + Uracil  (cytosol)
   Genes: PNP or UPP2

140. Nucleoside-Diphosphate Kinase (ATP:GDP), EC 2.7.4.6
   ATP C10H12N5O13P3 + GDP C10H12N5O11P2 ⇌ ADP C10H12N5O10P2 + GTP C10H12N5O14P3  (cytosol)
   Genes: NME3 or (NME2 and NME1) or NME6 or NME7 or NME7 or (NME2 and NME1)

141. Nucleoside-Diphosphate Kinase (ATP:IDP), EC 2.7.4.6
   ATP C10H12N5O13P3 + IDP C10H11N4O11P2 ⇌ ADP C10H12N5O10P2 + ITP C10H11N4O14P3  (cytosol)
   Genes: (NME3) or (NME2 and NME1) or (NME6) or (NME7) or (NME7) or (NME2 and NME1)

142. Thymidine Kinase (ATP:Thymidine), EC 2.7.1.145, 2.7.1.21
   ATP C10H12N5O13P3 + Thymidine C10H14N2O5 → H+ + ADP C10H12N5O10P2 + DTMP C10H13N2O8P  (cytosol)
   Genes: TK2 or TK1

143. 5'-Nucleotidase (AMP), EC 3.1.3.5
   H2O + AMP C10H12N5O7P → Phosphate + Adenosine  (cytosol)
   Genes: NT5C2 or NT5C1B or NT5C1B or NT5C or NT5C1A or NT5C3A

144. Adenosine Kinase, EC 2.7.1.20, 2.7.1.74
   ATP C10H12N5O13P3 + Adenosine → H+ + ADP C10H12N5O10P2 + AMP C10H12N5O7P  (cytosol)
   Genes: ADK or ADK

145. ADPribose Diphosphatase, EC 3.6.1.13
   H2O + ADPribose C15H21N5O14P2 → 2 H+ + AMP C10H12N5O7P + Alpha-D-Ribose 5-phosphate  (cytosol)
   Genes: NUDT5

146. Deoxyadenosine Deaminase, EC 3.5.4.4
   H2O + H+ + Deoxyadenosine → Ammonium + Deoxyinosine  (cytosol)
   Genes: ADA

147. Deoxyadenosine Kinase, EC 2.7.1.145, 2.7.1.74, 2.7.1.76
   ATP C10H12N5O13P3 + Deoxyadenosine → H+ + ADP C10H12N5O10P2 + DAMP C10H12N5O6P  (cytosol)

148. 5'-Nucleotidase (dAMP), EC 3.1.3.5, 3.1.3.89
   H2O + DAMP C10H12N5O6P → Phosphate + Deoxyadenosine  (cytosol)
   Genes: NT5C2 or NT5C or NT5C1B or NT5C1B or NT5C1A or NT5C3A or NT5E

149. Deoxyuridine Kinase (ATP:Deoxyuridine), Mitochondrial, EC 2.7.1.145, 2.7.1.21
   ATP C10H12N5O13P3 + Deoxyuridine → H+ + ADP C10H12N5O10P2 + DUMP C9H11N2O8P  (mitochondrion)
   Genes: TK2

150. 5'-Nucleotidase (dUMP), Mitochondrial, EC 3.1.3.5, 3.1.3.89
   H2O + DUMP C9H11N2O8P → Phosphate + Deoxyuridine  (mitochondrion)
   Genes: NT5M

151. Uridylate Kinase (dUMP), Mitochondrial, EC 2.7.4.13, 2.7.4.4, 2.7.4.9
   ATP C10H12N5O13P3 + DUMP C9H11N2O8P ⇌ ADP C10H12N5O10P2 + DUDP C9H11N2O11P2  (mitochondrion)
   Genes: DTYMK

152. Nucleoside-Diphosphate Kinase (ATP:dUDP), Mitochondrial, EC 2.7.4.6
   ATP C10H12N5O13P3 + DUDP C9H11N2O11P2 ⇌ ADP C10H12N5O10P2 + DUTP C9H11N2O14P3  (mitochondrion)
   Genes: NME4 or NME6

153. dUTP Diphosphatase, EC 3.6.1.-, 3.6.1.23, 3.6.1.9
   H2O + DUTP C9H11N2O14P3 → H+ + Diphosphate + DUMP C9H11N2O8P  (mitochondrion)
   Genes: DUT or ITPA

154. 5'-Nucleotidase (dTMP), Mitochondrial, EC 3.1.3.35, 3.1.3.5, 3.1.3.89
   H2O + DTMP C10H13N2O8P → Phosphate + Thymidine C10H14N2O5  (mitochondrion)
   Genes: NT5M

155. Thymidine Kinase (ATP:Thymidine), EC 2.7.1.145, 2.7.1.21
   ATP C10H12N5O13P3 + Thymidine C10H14N2O5 → H+ + ADP C10H12N5O10P2 + DTMP C10H13N2O8P  (mitochondrion)
   Genes: TK2

156. ATP:Deoxyguanosine 5-Phosphotransferase
   ATP C10H12N5O13P3 + Deoxyguanosine → H+ + ADP C10H12N5O10P2 + DGMP C10H12N5O7P  (cytosol)
   Genes: DGUOK

157. 5'-Nucleotidase (dGMP), EC 3.1.3.5, 3.1.3.89
   H2O + DGMP C10H12N5O7P → Phosphate + Deoxyguanosine  (cytosol)
   Genes: NT5C2 or NT5C or NT5C1B or NT5C1B or NT5C1A or NT5C3A or NT5E

Genes: AK4, AK2, AK5, AK3, ADCY6, ADCY10, ADCY3, ADCY8, ADCY2, ADCY7, ADCY1, ADCY4, ADCY9, ADCY5, PAPSS2, PAPSS1, ADSL, AMPD2, AMPD1, AMPD3, ENTPD2, ENTPD1, ENTPD3, ENTPD6, ENTPD5, ENTPD8, BPNT1, UCK2, UCK1, AICDA, CMPK1, CMPK2, ADA, DCK, DGUOK, TK1, TK2, DUT, ITPA, GUCY1A2, GUCY1B1, NPR2, GUCY1A1, GUCY1B2, GUCY2F, GUCY2C, NPR1, GUCY2D, CANT1, DCTPP1, ENTPD4, DTYMK, NME3, NME2, NME1, NME6, NME7, NME4, NT5M, NT5E, NT5C, PDE3A, PDE4B, PDE8A, PDE1B, PDE7A, PDE4C, PDE1C, PDE4D, PDE1A, PDE3B, PDE10A, PDE4A, PDE2A, PDE7B, PDE11A, PDE8B, PDE6C, PDE9A, PDE5A, PDE6A, PDE6B, PDE6H, PDE6D, PDE6G, TXNRD1, XDH, RRM2B, RRM1, RRM2, UCKL1, AK7, AK1, ADSS2, ADSS1, CTPS1, CTPS2, GUK1, PNP, UPP2, GMPS, IMPDH1, IMPDH2, 100507855.1, NT5C2, NT5C1B, NT5C1A, NT5C3A, NUDT5, ADK, TYMS

Subsystem: Nucleotide interconversion